Lactobacillus backii strain VTT E-123217 (Tjmoutinho/Lactobacillus): Peptidoglycan biosynthesis
Organism: Loigolactobacillus backii
7 reactions and 5 genes.
The model file names no subsystems; reactions are grouped by the subsystem or pathway that their identifiers have in BiGG, VMH, KEGG or MetaCyc, so a group may be only a fragment of its pathway.

1. UDP-N-acetylmuramoyl-L-alanyl-D-glutamate:L-lysine gamma-ligase (ADP-forming), EC 6.3.2.7
   ATP + L-Lysine + UDP-N-acetylmuramoyl-L-alanyl-D-glutamate <-> ADP + Phosphate + H+ + UDP-N-acetylmuramoyl-L-alanyl-D-glutamyl-L-lysine  (cytosol)
   Genes: 375175__SBML_DOTTSBML_DOT__peg_._1398

2. Undecaprenyl-diphosphate phosphohydrolase, EC 3.6.1.27
   H2O + Bactoprenyl diphosphate -> Phosphate + 2 H+ + Undecaprenylphosphate  (cytosol)
   Genes: 375175__SBML_DOTTSBML_DOT__peg_._346

3. UDPMurAc(oyl-L-Ala-D-gamma-Glu-L-Lys-D-Ala-D-Ala):undecaprenyl-phosphate phospho-N-acetylmuramoyl-pentapeptide-transferase, EC 2.7.8.13
   Undecaprenylphosphate + UDPMurAc(oyl-L-Ala-D-gamma-Glu-L-Lys-D-Ala-D-Ala) <-> UMP + MurAc(oyl-L-Ala-D-gamma-Glu-L-Lys-D-Ala-D-Ala)-diphospho- undecaprenol  (cytosol)
   Genes: 375175__SBML_DOTTSBML_DOT__peg_._1880

4. UDP-N-acetylmuramoyl-L-alanyl-gamma-D-glutamyl-meso-2,6-diaminopimeloyl-D-alanyl-D-alanine:undecaprenyl-phosphate phospho-N-acetylmuramoyl-pentapeptide-transferase, EC 2.7.8.13
   Undecaprenylphosphate + UDP-N-acetylmuramoyl-L-alanyl-D-glutamyl-6-carboxy-L-lysyl-D-alanyl- D-alanine <-> UMP + Undecaprenyl-diphospho-N-acetylmuramoyl-L-alanyl-D-glutamyl-meso-2-6-diaminopimeloyl-D-alanyl-D-alanine  (cytosol)
   Genes: 375175__SBML_DOTTSBML_DOT__peg_._1880

5. UDP-N-acetyl-D-glucosamine:undecaprenyl-diphospho-N-acetylmuramoyl-L-alanyl-gamma-D-glutamyl-meso-2,6-diaminopimeloyl-D-alanyl-D-alanine 4-beta-N-acetylglucosaminlytransferase, EC 2.4.1.227
   UDP-N-acetylglucosamine + Undecaprenyl-diphospho-N-acetylmuramoyl-L-alanyl-D-glutamyl-meso-2-6-diaminopimeloyl-D-alanyl-D-alanine <-> UDP + Undecaprenyl-diphospho-N-acetylmuramoyl--N-acetylglucosamine-L-ala-D-glu-meso-2-6-diaminopimeloyl-D-ala-D-ala  (cytosol)
   Genes: 375175__SBML_DOTTSBML_DOT__peg_._1878

6. UDP-N-acetyl-D-glucosamine:N-acetyl-alpha-D-muramyl(oyl-L-Ala-gamma-D-Glu-L-Lys-D-Ala-D-Ala)-diphosphoundecaprenol 4-beta-N-acetylglucosaminlytransferase, EC 2.4.1.227
   UDP-N-acetylglucosamine + MurAc(oyl-L-Ala-D-gamma-Glu-L-Lys-D-Ala-D-Ala)-diphospho- undecaprenol <-> UDP + Undecaprenyl-diphospho-N-acetylmuramoyl-(N-acetylglucosamine)-L-alanyl-gamma-D-glutamyl-L-lysyl-D-alanyl-D-alanine  (cytosol)
   Genes: 375175__SBML_DOTTSBML_DOT__peg_._1878

7. Undecaprenyl-diphospho-N-acetylmuramoyl-(N-acetylglucosamine)-L-alanyl-gamma-D-glutamyl-L-lysyl-D-alanyl-D-alanine:ammonia ligase (ADP-forming), EC 6.3.5.-
   ATP + NH3 + Undecaprenyl-diphospho-N-acetylmuramoyl-(N-acetylglucosamine)-L-alanyl-gamma-D-glutamyl-L-lysyl-D-alanyl-D-alanine -> ADP + Phosphate + H+ + Undecaprenyl-diphospho-N-acetylmuramoyl-(N-acetylglucosamine)-L-alanyl-D-isoglutaminyl-L-lysyl-D-alanyl-D-alanine  (cytosol)
   Genes: 375175__SBML_DOTTSBML_DOT__peg_._1407

Genes: 375175__SBML_DOTTSBML_DOT__peg_._1878, 375175__SBML_DOTTSBML_DOT__peg_._1880, 375175__SBML_DOTTSBML_DOT__peg_._1398, 375175__SBML_DOTTSBML_DOT__peg_._1407, 375175__SBML_DOTTSBML_DOT__peg_._346